# Biosynthesis of amino acids - Cytobacillus oceanisediminis
KEGG pathway bon01230
Organism: Cytobacillus oceanisediminis (Prokaryotes > Bacteria > Bacilli > Cytobacillus)
Derived from the reference map by orthology, which does not show that the pathway is active here.
Class: Pathway map

## Valine/isoleucine biosynthesis, pyruvate => valine / 2-oxobutanoate => isoleucine (module M00019, complete in this genome)
1. Pyruvate => (S)-2-Acetolactate. (S)-2-Acetolactate + CO2 <=> 2 Pyruvate (R00226, EC 2.2.1.6). Catalysed by acetolactate synthase I/II/III large subunit: A361_14280, A361_21880; acetolactate synthase I/III small subunit: A361_21875.
2. (S)-2-Acetolactate <=> 3-Hydroxy-3-methyl-2-oxobutanoic acid (R05071, EC 1.1.1.86). Catalysed by ketol-acid reductoisomerase: A361_21870.
3. 3-Hydroxy-3-methyl-2-oxobutanoic acid => (R)-2,3-Dihydroxy-3-methylbutanoate. (R)-2,3-Dihydroxy-3-methylbutanoate + NADP+ <=> 3-Hydroxy-3-methyl-2-oxobutanoic acid + NADPH + H+ (R04440, EC 1.1.1.86). Catalysed by ketol-acid reductoisomerase: A361_21870.
- Alternative to steps 2-3: (S)-2-Acetolactate => (R)-2,3-Dihydroxy-3-methylbutanoate. (R)-2,3-Dihydroxy-3-methylbutanoate + NADP+ <=> (S)-2-Acetolactate + NADPH + H+ (R04439, EC 1.1.1.86). Catalysed by ketol-acid reductoisomerase: A361_21870.
4. (R)-2,3-Dihydroxy-3-methylbutanoate => 3-Methyl-2-oxobutanoic acid. (R)-2,3-Dihydroxy-3-methylbutanoate <=> 3-Methyl-2-oxobutanoic acid + H2O (R04441, EC 4.2.1.9). Catalysed by dihydroxy-acid dehydratase: A361_18910.
5. 3-Methyl-2-oxobutanoic acid <=> L-Valine. L-Valine + 2-Oxoglutarate <=> 3-Methyl-2-oxobutanoic acid + L-Glutamate (R01214, EC 2.6.1.42). Catalysed by branched-chain amino acid aminotransferase: A361_12620.
6. New starting compound: 2-Oxobutanoate => (S)-2-Aceto-2-hydroxybutanoate. Pyruvate + 2-Oxobutanoate <=> (S)-2-Aceto-2-hydroxybutanoate + CO2 (R08648, EC 2.2.1.6). Catalysed by acetolactate synthase I/II/III large subunit: A361_14280, A361_21880; acetolactate synthase I/III small subunit: A361_21875.
7. (S)-2-Aceto-2-hydroxybutanoate <=> (R)-3-Hydroxy-3-methyl-2-oxopentanoate (R05069, EC 1.1.1.86). Catalysed by ketol-acid reductoisomerase: A361_21870.
8. (R)-3-Hydroxy-3-methyl-2-oxopentanoate => (R)-2,3-Dihydroxy-3-methylpentanoate. (R)-2,3-Dihydroxy-3-methylpentanoate + NADP+ <=> (R)-3-Hydroxy-3-methyl-2-oxopentanoate + NADPH + H+ (R05068, EC 1.1.1.86). Catalysed by ketol-acid reductoisomerase: A361_21870.
9. (R)-2,3-Dihydroxy-3-methylpentanoate => (S)-3-Methyl-2-oxopentanoic acid. (R)-2,3-Dihydroxy-3-methylpentanoate <=> (S)-3-Methyl-2-oxopentanoic acid + H2O (R05070, EC 4.2.1.9). Catalysed by dihydroxy-acid dehydratase: A361_18910.
10. (S)-3-Methyl-2-oxopentanoic acid <=> L-Isoleucine. L-Isoleucine + 2-Oxoglutarate <=> (S)-3-Methyl-2-oxopentanoic acid + L-Glutamate (R02199, EC 2.6.1.42). Catalysed by branched-chain amino acid aminotransferase: A361_12620.

## Lysine biosynthesis, acetyl-DAP pathway, aspartate => lysine (module M00525, complete in this genome)
1. L-Aspartate => 4-Phospho-L-aspartate. ATP + L-Aspartate <=> ADP + 4-Phospho-L-aspartate (R00480, EC 2.7.2.4). Catalysed by aspartate kinase: A361_02195, A361_09990, A361_21955.
2. 4-Phospho-L-aspartate => L-Aspartate 4-semialdehyde. L-Aspartate 4-semialdehyde + Orthophosphate + NADP+ <=> 4-Phospho-L-aspartate + NADPH + H+ (R02291, EC 1.2.1.11). Catalysed by aspartate-semialdehyde dehydrogenase: A361_09985.
3. L-Aspartate 4-semialdehyde => (2S,4S)-4-Hydroxy-2,3,4,5-tetrahydrodipicolinate. L-Aspartate 4-semialdehyde + Pyruvate <=> (2S,4S)-4-Hydroxy-2,3,4,5-tetrahydrodipicolinate + H2O (R10147, EC 4.3.3.7). Catalysed by 4-hydroxy-tetrahydrodipicolinate synthase: A361_09995, A361_24310.
4. (2S,4S)-4-Hydroxy-2,3,4,5-tetrahydrodipicolinate => 2,3,4,5-Tetrahydrodipicolinate. 2,3,4,5-Tetrahydrodipicolinate + NAD+ + H2O <=> (2S,4S)-4-Hydroxy-2,3,4,5-tetrahydrodipicolinate + NADH + H+ (R04198, EC 1.17.1.8). Catalysed by 4-hydroxy-tetrahydrodipicolinate reductase: A361_19345. Alternatively: 2,3,4,5-Tetrahydrodipicolinate + NADP+ + H2O <=> (2S,4S)-4-Hydroxy-2,3,4,5-tetrahydrodipicolinate + NADPH + H+ (R04199, EC 1.17.1.8). Catalysed by 4-hydroxy-tetrahydrodipicolinate reductase: A361_19345.
5. 2,3,4,5-Tetrahydrodipicolinate => N-Acetyl-L-2-amino-6-oxopimelate. 2,3,4,5-Tetrahydrodipicolinate + Acetyl-CoA + H2O <=> N-Acetyl-L-2-amino-6-oxopimelate + CoA (R04364, EC 2.3.1.89). Catalysed by tetrahydrodipicolinate N-acetyltransferase: A361_08735.
6. N-Acetyl-L-2-amino-6-oxopimelate => N6-Acetyl-LL-2,6-diaminoheptanedioate. N6-Acetyl-LL-2,6-diaminoheptanedioate + 2-Oxoglutarate <=> N-Acetyl-L-2-amino-6-oxopimelate + L-Glutamate (R04467, EC 2.6.1.-). Catalysed by aminotransferase: A361_08620.
7. N6-Acetyl-LL-2,6-diaminoheptanedioate => LL-2,6-Diaminoheptanedioate. N6-Acetyl-LL-2,6-diaminoheptanedioate + H2O <=> Acetate + LL-2,6-Diaminoheptanedioate (R02733, EC 3.5.1.47). Catalysed by N-acetyldiaminopimelate deacetylase: A361_08740.
8. LL-2,6-Diaminoheptanedioate <=> meso-2,6-Diaminoheptanedioate (R02735, EC 5.1.1.7). Catalysed by diaminopimelate epimerase: A361_18420.
9. meso-2,6-Diaminoheptanedioate => L-Lysine. meso-2,6-Diaminoheptanedioate <=> L-Lysine + CO2 (R00451, EC 4.1.1.20). Catalysed by diaminopimelate decarboxylase: A361_19790.

## Methionine biosynthesis, aspartate => homoserine => methionine (module M00017, complete in this genome)
1. L-Aspartate => 4-Phospho-L-aspartate. Reaction R00480 (A361_02195, A361_09990, A361_21955), as in step 1 of module M00525.
2. 4-Phospho-L-aspartate => L-Aspartate 4-semialdehyde. Reaction R02291 (A361_09985), as in step 2 of module M00525.
3. L-Aspartate 4-semialdehyde => L-Homoserine. L-Homoserine + NAD+ <=> L-Aspartate 4-semialdehyde + NADH + H+ (R01773, EC 1.1.1.3). Catalysed by homoserine dehydrogenase: A361_06425, A361_15525, A361_23755. Alternatively: L-Homoserine + NADP+ <=> L-Aspartate 4-semialdehyde + NADPH + H+ (R01775, EC 1.1.1.3). Catalysed by homoserine dehydrogenase: A361_06425, A361_15525, A361_23755.
4. L-Homoserine => O-Succinyl-L-homoserine. Succinyl-CoA + L-Homoserine <=> CoA + O-Succinyl-L-homoserine (R01777, EC 2.3.1.46). Catalysed by homoserine O-succinyltransferase/O-acetyltransferase: A361_18955.
5. O-Succinyl-L-homoserine => L-Cystathionine. O-Succinyl-L-homoserine + L-Cysteine <=> L-Cystathionine + Succinate (R03260, EC 2.5.1.48). Catalysed by cystathionine gamma-synthase: A361_13075, A361_15535.
6. From the product of step 3: L-Homoserine => O-Phospho-L-homoserine. ATP + L-Homoserine <=> ADP + O-Phospho-L-homoserine (R01771, EC 2.7.1.39). Catalysed by homoserine kinase: A361_23745.
7. O-Phospho-L-homoserine => L-Cystathionine. Reaction R13363. No gene is listed for this step.
8. L-Cystathionine => L-Homocysteine. L-Cystathionine + H2O <=> L-Homocysteine + Ammonia + Pyruvate (R01286, EC 4.4.1.13). Catalysed by cysteine-S-conjugate beta-lyase: A361_13080; cysteine-S-conjugate beta-lyase: A361_23485.
9. L-Homocysteine => L-Methionine. 5-Methyltetrahydrofolate + L-Homocysteine <=> Tetrahydrofolate + L-Methionine (R00946, EC 2.1.1.13). Catalysed by 5-methyltetrahydrofolate--homocysteine methyltransferase: A361_13090; methionine synthase / methylenetetrahydrofolate reductase (NADH): A361_13085.

## Histidine biosynthesis, PRPP => histidine (module M00026, complete in this genome)
1. 5-Phospho-alpha-D-ribose 1-diphosphate => 1-(5-Phospho-D-ribosyl)-ATP. 1-(5-Phospho-D-ribosyl)-ATP + Diphosphate <=> ATP + 5-Phospho-alpha-D-ribose 1-diphosphate (R01071, EC 2.4.2.17). Catalysed by ATP phosphoribosyltransferase: A361_24380; ATP phosphoribosyltransferase regulatory subunit: A361_24385.
2. 1-(5-Phospho-D-ribosyl)-ATP => Phosphoribosyl-AMP. 1-(5-Phospho-D-ribosyl)-ATP + H2O <=> Phosphoribosyl-AMP + Diphosphate (R04035, EC 3.6.1.31). Catalysed by phosphoribosyl-AMP cyclohydrolase / phosphoribosyl-ATP pyrophosphohydrolase: A361_24350.
3. Phosphoribosyl-AMP => 5-(5-Phospho-D-ribosylaminoformimino)-1-(5-phosphoribosyl)-imidazole-4-carboxamide. Phosphoribosyl-AMP + H2O <=> 5-(5-Phospho-D-ribosylaminoformimino)-1-(5-phosphoribosyl)-imidazole-4-carboxamide (R04037, EC 3.5.4.19). Catalysed by phosphoribosyl-AMP cyclohydrolase / phosphoribosyl-ATP pyrophosphohydrolase: A361_24350.
4. 5-(5-Phospho-D-ribosylaminoformimino)-1-(5-phosphoribosyl)-imidazole-4-carboxamide <=> N-(5'-Phospho-D-1'-ribulosylformimino)-5-amino-1-(5''-phospho-D-ribosyl)-4-imidazolecarboxamide (R04640, EC 5.3.1.16). Catalysed by phosphoribosylformimino-5-aminoimidazole carboxamide ribotide isomerase: A361_24360.
5. N-(5'-Phospho-D-1'-ribulosylformimino)-5-amino-1-(5''-phospho-D-ribosyl)-4-imidazolecarboxamide => D-erythro-1-(Imidazol-4-yl)glycerol 3-phosphate. N-(5'-Phospho-D-1'-ribulosylformimino)-5-amino-1-(5''-phospho-D-ribosyl)-4-imidazolecarboxamide + L-Glutamine <=> D-erythro-1-(Imidazol-4-yl)glycerol 3-phosphate + 1-(5'-Phosphoribosyl)-5-amino-4-imidazolecarboxamide + L-Glutamate (R04558, EC 4.3.2.10). Catalysed by imidazole glycerol-phosphate synthase subunit HisF: A361_24355; imidazole glycerol-phosphate synthase subunit HisH: hisH (A361_24365).
6. D-erythro-1-(Imidazol-4-yl)glycerol 3-phosphate => 3-(Imidazol-4-yl)-2-oxopropyl phosphate. D-erythro-1-(Imidazol-4-yl)glycerol 3-phosphate <=> 3-(Imidazol-4-yl)-2-oxopropyl phosphate + H2O (R03457, EC 4.2.1.19). Catalysed by imidazoleglycerol-phosphate dehydratase: A361_24370.
7. 3-(Imidazol-4-yl)-2-oxopropyl phosphate => L-Histidinol phosphate. L-Histidinol phosphate + 2-Oxoglutarate <=> 3-(Imidazol-4-yl)-2-oxopropyl phosphate + L-Glutamate (R03243, EC 2.6.1.9). Catalysed by histidinol-phosphate aminotransferase: A361_12145, A361_19440.
8. L-Histidinol phosphate => L-Histidinol. L-Histidinol phosphate + H2O <=> L-Histidinol + Orthophosphate (R03013, EC 3.1.3.15). Catalysed by histidinol-phosphatase (PHP family): A361_19680, A361_22405.
9. L-Histidinol => L-Histidinal. L-Histidinol + NAD+ <=> L-Histidinal + NADH + H+ (R03012, EC 1.1.1.23). Catalysed by histidinol dehydrogenase: A361_24375.
10. L-Histidinal => L-Histidine. L-Histidinal + H2O + NAD+ <=> L-Histidine + NADH + H+ (R01163, EC 1.1.1.23). Catalysed by histidinol dehydrogenase: A361_24375.

## Shikimate pathway, phosphoenolpyruvate + erythrose-4P => chorismate (module M00022, complete in this genome)
1. Phosphoenolpyruvate + D-Erythrose 4-phosphate => 2-Dehydro-3-deoxy-D-arabino-heptonate 7-phosphate. Phosphoenolpyruvate + D-Erythrose 4-phosphate + H2O <=> 2-Dehydro-3-deoxy-D-arabino-heptonate 7-phosphate + Orthophosphate (R01826, EC 2.5.1.54). Catalysed by 3-deoxy-7-phosphoheptulonate synthase / chorismate mutase: A361_22480.
2. 2-Dehydro-3-deoxy-D-arabino-heptonate 7-phosphate => 3-Dehydroquinate. 2-Dehydro-3-deoxy-D-arabino-heptonate 7-phosphate <=> 3-Dehydroquinate + Orthophosphate (R03083, EC 4.2.3.4). Catalysed by 3-dehydroquinate synthase: A361_19450.
3. 3-Dehydroquinate => 3-Dehydroshikimate. 3-Dehydroquinate <=> 3-Dehydroshikimate + H2O (R03084, EC 4.2.1.10). Catalysed by 3-dehydroquinate dehydratase II: A361_20270.
4. 3-Dehydroshikimate => Shikimate. Shikimate + NADP+ <=> 3-Dehydroshikimate + NADPH + H+ (R02413, EC 1.1.1.25). Catalysed by shikimate dehydrogenase: A361_21285.
5. Shikimate => Shikimate 3-phosphate. ATP + Shikimate <=> ADP + Shikimate 3-phosphate (R02412, EC 2.7.1.71). Catalysed by shikimate kinase: A361_20345.
6. Shikimate 3-phosphate => 5-O-(1-Carboxyvinyl)-3-phosphoshikimate. Phosphoenolpyruvate + Shikimate 3-phosphate <=> Orthophosphate + 5-O-(1-Carboxyvinyl)-3-phosphoshikimate (R03460, EC 2.5.1.19). Catalysed by 3-phosphoshikimate 1-carboxyvinyltransferase: A361_19430.
7. 5-O-(1-Carboxyvinyl)-3-phosphoshikimate => Chorismate. 5-O-(1-Carboxyvinyl)-3-phosphoshikimate <=> Chorismate + Orthophosphate (R01714, EC 4.2.3.5). Catalysed by chorismate synthase: A361_19455.

## Glycolysis, core module involving three-carbon compounds (module M00002, complete in this genome)
1. Glycerone phosphate <=> D-Glyceraldehyde 3-phosphate. D-Glyceraldehyde 3-phosphate <=> Glycerone phosphate (R01015, EC 5.3.1.1). Catalysed by triosephosphate isomerase (TIM): tpiA (A361_24220).
2. D-Glyceraldehyde 3-phosphate <=> 3-Phospho-D-glyceroyl phosphate. D-Glyceraldehyde 3-phosphate + Orthophosphate + NAD+ <=> 3-Phospho-D-glyceroyl phosphate + NADH + H+ (R01061, EC 1.2.1.12, 1.2.1.59). Catalysed by glyceraldehyde 3-phosphate dehydrogenase (phosphorylating): A361_24230; glyceraldehyde-3-phosphate dehydrogenase (NAD(P)+) (phosphorylating): A361_22125. Alternatively: D-Glyceraldehyde 3-phosphate + Orthophosphate + NADP+ <=> 3-Phospho-D-glyceroyl phosphate + NADPH + H+ (R01063, EC 1.2.1.59). Catalysed by glyceraldehyde-3-phosphate dehydrogenase (NAD(P)+) (phosphorylating): A361_22125.
3. 3-Phospho-D-glyceroyl phosphate <=> 3-Phospho-D-glycerate. ATP + 3-Phospho-D-glycerate <=> ADP + 3-Phospho-D-glyceroyl phosphate (R01512, EC 2.7.2.3). Catalysed by phosphoglycerate kinase: pgk (A361_24225).
4. 3-Phospho-D-glycerate <=> 2-Phospho-D-glycerate. 2-Phospho-D-glycerate <=> 3-Phospho-D-glycerate (R01518, EC 5.4.2.11, 5.4.2.12). Catalysed by 2,3-bisphosphoglycerate-dependent phosphoglycerate mutase: A361_20005; 2,3-bisphosphoglycerate-independent phosphoglycerate mutase: A361_24215; 2,3-bisphosphoglycerate-dependent phosphoglycerate mutase: A361_04945.
5. 2-Phospho-D-glycerate <=> Phosphoenolpyruvate. 2-Phospho-D-glycerate <=> Phosphoenolpyruvate + H2O (R00658, EC 4.2.1.11). Catalysed by enolase 1/2/3: eno (A361_24210).
6. Phosphoenolpyruvate => Pyruvate. ATP + Pyruvate <=> ADP + Phosphoenolpyruvate (R00200, EC 2.7.1.40). Catalysed by pyruvate kinase: A361_22210.

## Tryptophan biosynthesis, chorismate => tryptophan (module M00023, complete in this genome)
1. Chorismate => Anthranilate. Chorismate + Ammonia <=> Anthranilate + Pyruvate + H2O (R00985, EC 4.1.3.27). Catalysed by anthranilate synthase component I: A361_18190; anthranilate synthase component II: A361_18185. Alternatively: Chorismate + L-Glutamine <=> Anthranilate + Pyruvate + L-Glutamate (R00986, EC 4.1.3.27). Catalysed by anthranilate synthase component I: A361_18190; anthranilate synthase component II: A361_18185.
2. Anthranilate => N-(5-Phospho-D-ribosyl)anthranilate. N-(5-Phospho-D-ribosyl)anthranilate + Diphosphate <=> Anthranilate + 5-Phospho-alpha-D-ribose 1-diphosphate (R01073, EC 2.4.2.18). Catalysed by anthranilate phosphoribosyltransferase: A361_18180.
3. N-(5-Phospho-D-ribosyl)anthranilate <=> 1-(2-Carboxyphenylamino)-1-deoxy-D-ribulose 5-phosphate (R03509, EC 5.3.1.24). Catalysed by phosphoribosylanthranilate isomerase: A361_18170.
4. 1-(2-Carboxyphenylamino)-1-deoxy-D-ribulose 5-phosphate => Indoleglycerol phosphate. 1-(2-Carboxyphenylamino)-1-deoxy-D-ribulose 5-phosphate <=> Indoleglycerol phosphate + CO2 + H2O (R03508, EC 4.1.1.48). Catalysed by indole-3-glycerol phosphate synthase: A361_18175.
5. Indoleglycerol phosphate => L-Tryptophan. L-Serine + Indoleglycerol phosphate <=> L-Tryptophan + D-Glyceraldehyde 3-phosphate + H2O (R02722, EC 4.2.1.20). Catalysed by tryptophan synthase alpha chain: A361_18160; tryptophan synthase beta chain: A361_18165.

## Ornithine biosynthesis, glutamate => ornithine (module M00028, complete in this genome)
1. L-Glutamate => N-Acetyl-L-glutamate. Acetyl-CoA + L-Glutamate <=> CoA + N-Acetyl-L-glutamate (R00259, EC 2.3.1.1). Catalysed by glutamate N-acetyltransferase / amino-acid N-acetyltransferase: A361_07400.
2. N-Acetyl-L-glutamate => N-Acetyl-L-glutamate 5-phosphate. ATP + N-Acetyl-L-glutamate <=> ADP + N-Acetyl-L-glutamate 5-phosphate (R02649, EC 2.7.2.8). Catalysed by acetylglutamate kinase: A361_07405.
3. N-Acetyl-L-glutamate 5-phosphate => N-Acetyl-L-glutamate 5-semialdehyde. N-Acetyl-L-glutamate 5-semialdehyde + Orthophosphate + NADP+ <=> N-Acetyl-L-glutamate 5-phosphate + NADPH + H+ (R03443, EC 1.2.1.38). Catalysed by N-acetyl-gamma-glutamyl-phosphate reductase: A361_07395.
4. N-Acetyl-L-glutamate 5-semialdehyde => N-Acetylornithine. N-Acetylornithine + 2-Oxoglutarate <=> N-Acetyl-L-glutamate 5-semialdehyde + L-Glutamate (R02283, EC 2.6.1.11). Catalysed by acetylornithine/N-succinyldiaminopimelate aminotransferase: A361_07410.
5. N-Acetylornithine => L-Ornithine. N-Acetylornithine + H2O <=> Acetate + L-Ornithine (R00669, EC 3.5.1.16). Catalysed by acetylornithine deacetylase: A361_18690. Alternatively: N-Acetylornithine + L-Glutamate <=> L-Ornithine + N-Acetyl-L-glutamate (R02282, EC 2.3.1.35). Catalysed by glutamate N-acetyltransferase / amino-acid N-acetyltransferase: A361_07400.

## Pentose phosphate pathway, non-oxidative phase, fructose-6P => ribose-5P (module M00007, complete in this genome)
1. D-Fructose 6-phosphate + D-Glyceraldehyde 3-phosphate <=> D-Erythrose 4-phosphate + D-Xylulose 5-phosphate (R01067, EC 2.2.1.1). Catalysed by transketolase: A361_10370.
2. D-Erythrose 4-phosphate + D-Fructose 6-phosphate <=> Sedoheptulose 7-phosphate + D-Glyceraldehyde 3-phosphate. Sedoheptulose 7-phosphate + D-Glyceraldehyde 3-phosphate <=> D-Erythrose 4-phosphate + D-Fructose 6-phosphate (R08575, EC 2.2.1.2). Catalysed by transaldolase: A361_26040.
3. Sedoheptulose 7-phosphate + D-Glyceraldehyde 3-phosphate <=> D-Ribose 5-phosphate + D-Xylulose 5-phosphate (R01641, EC 2.2.1.1). Catalysed by transketolase: A361_10370.
4. D-Xylulose 5-phosphate <=> D-Ribulose 5-phosphate. D-Ribulose 5-phosphate <=> D-Xylulose 5-phosphate (R01529, EC 5.1.3.1). Catalysed by ribulose-phosphate 3-epimerase: A361_09450.
5. D-Ribulose 5-phosphate <=> D-Ribose 5-phosphate. D-Ribose 5-phosphate <=> D-Ribulose 5-phosphate (R01056, EC 5.3.1.6). Catalysed by ribose 5-phosphate isomerase B: A361_25945.

## Formaldehyde assimilation, ribulose monophosphate pathway (module M00345, complete in this genome)
1. D-Ribulose 5-phosphate + Formaldehyde <=> D-arabino-Hex-3-ulose 6-phosphate (R05338, EC 4.1.2.43). Catalysed by 3-hexulose-6-phosphate synthase: A361_15685, A361_15780, A361_26060.
2. D-arabino-Hex-3-ulose 6-phosphate <=> D-Fructose 6-phosphate (R05339, EC 5.3.1.27). Catalysed by 6-phospho-3-hexuloisomerase: A361_15690, A361_26105.
3. D-Fructose 6-phosphate <=> D-Fructose 1,6-bisphosphate. ATP + D-Fructose 6-phosphate <=> ADP + D-Fructose 1,6-bisphosphate (R00756, EC 2.7.1.11). Catalysed by 6-phosphofructokinase 1: A361_22215.
4. D-Fructose 1,6-bisphosphate <=> D-Glyceraldehyde 3-phosphate. D-Fructose 1,6-bisphosphate <=> Glycerone phosphate + D-Glyceraldehyde 3-phosphate (R01068, EC 4.1.2.13). Catalysed by fructose-bisphosphate aldolase, class II: A361_26045.

## Citrate cycle, first carbon oxidation, oxaloacetate => 2-oxoglutarate (module M00010, complete in this genome)
1. Oxaloacetate + Acetyl-CoA => Citrate. Citrate + CoA <=> Acetyl-CoA + H2O + Oxaloacetate (R00351, EC 2.3.3.5). Catalysed by 2-methylcitrate synthase: A361_22185.
2. Citrate => Isocitrate. Citrate <=> cis-Aconitate + H2O (R01325, EC 4.2.1.3). Catalysed by aconitate hydratase A / 2-methylisocitrate dehydratase: A361_12235. Then: Isocitrate <=> cis-Aconitate + H2O (R01900, EC 4.2.1.3). Catalysed by aconitate hydratase A / 2-methylisocitrate dehydratase: A361_12235. Alternatively: Citrate <=> Isocitrate (R01324, EC 4.2.1.3). Catalysed by aconitate hydratase A / 2-methylisocitrate dehydratase: A361_12235.
3. Isocitrate => 2-Oxoglutarate. Isocitrate + NADP+ <=> Oxalosuccinate + NADPH + H+ (R01899, EC 1.1.1.42). Catalysed by isocitrate dehydrogenase: A361_22180. Then: Oxalosuccinate <=> 2-Oxoglutarate + CO2 (R00268, EC 1.1.1.42). Catalysed by isocitrate dehydrogenase: A361_22180. Alternatively: Isocitrate + NADP+ <=> 2-Oxoglutarate + CO2 + NADPH + H+ (R00267, EC 1.1.1.42). Catalysed by isocitrate dehydrogenase: A361_22180.

## Proline biosynthesis, glutamate => proline (module M00015, complete in this genome)
1. L-Glutamate => L-Glutamyl 5-phosphate. ATP + L-Glutamate <=> ADP + L-Glutamyl 5-phosphate (R00239, EC 2.7.2.11). Catalysed by glutamate 5-kinase: A361_00920, A361_14210.
2. L-Glutamyl 5-phosphate => L-Glutamate 5-semialdehyde. L-Glutamate 5-semialdehyde + Orthophosphate + NADP+ <=> L-Glutamyl 5-phosphate + NADPH + H+ (R03313, EC 1.2.1.41). Catalysed by glutamate-5-semialdehyde dehydrogenase: proA (A361_00925), proA (A361_14205).
3. L-Glutamate 5-semialdehyde => (S)-1-Pyrroline-5-carboxylate. L-Glutamate 5-semialdehyde <=> (S)-1-Pyrroline-5-carboxylate + H2O (R03314). Non-enzymatic.
4. (S)-1-Pyrroline-5-carboxylate => L-Proline. L-Proline + NADP+ <=> (S)-1-Pyrroline-5-carboxylate + NADPH + H+ (R01251, EC 1.5.1.2). Catalysed by pyrroline-5-carboxylate reductase: A361_00915, A361_06450, A361_19980.

## Arginine biosynthesis, ornithine => arginine (module M00844, complete in this genome)
1. Carbamoyl phosphate + L-Ornithine => L-Citrulline. Carbamoyl phosphate + L-Ornithine <=> Orthophosphate + L-Citrulline (R01398, EC 2.1.3.3). Catalysed by ornithine carbamoyltransferase: A361_07425.
2. L-Citrulline + L-Aspartate => N-(L-Arginino)succinate. ATP + L-Citrulline + L-Aspartate <=> AMP + Diphosphate + N-(L-Arginino)succinate (R01954, EC 6.3.4.5). Catalysed by argininosuccinate synthase: A361_22300.
3. N-(L-Arginino)succinate => L-Arginine + Fumarate. N-(L-Arginino)succinate <=> Fumarate + L-Arginine (R01086, EC 4.3.2.1). Catalysed by argininosuccinate lyase: A361_22295, A361_25175.

## Cysteine biosynthesis, serine => cysteine (module M00021, complete in this genome)
1. L-Serine => O-Acetyl-L-serine. L-Serine + Acetyl-CoA <=> O-Acetyl-L-serine + CoA (R00586, EC 2.3.1.30). Catalysed by serine O-acetyltransferase: A361_00625.
2. O-Acetyl-L-serine + Hydrogen sulfide => L-Cysteine. O-Acetyl-L-serine + Hydrogen sulfide <=> L-Cysteine + Acetate (R00897, EC 2.5.1.47). Catalysed by cysteine synthase: A361_00445, A361_22610, A361_27830.

## Lysine biosynthesis, succinyl-DAP pathway, aspartate => lysine (module M00016, partly present)
1. L-Aspartate => 4-Phospho-L-aspartate. Reaction R00480 (A361_02195, A361_09990, A361_21955), as in step 1 of module M00525.
2. 4-Phospho-L-aspartate => L-Aspartate 4-semialdehyde. Reaction R02291 (A361_09985), as in step 2 of module M00525.
3. L-Aspartate 4-semialdehyde => (2S,4S)-4-Hydroxy-2,3,4,5-tetrahydrodipicolinate. Reaction R10147 (A361_09995, A361_24310), as in step 3 of module M00525.
4. (2S,4S)-4-Hydroxy-2,3,4,5-tetrahydrodipicolinate => 2,3,4,5-Tetrahydrodipicolinate. Reaction R04198 (A361_19345), as in step 4 of module M00525. Alternatively: Reaction R04199 (A361_19345), as in step 4 of module M00525.
5. 2,3,4,5-Tetrahydrodipicolinate => N-Succinyl-2-L-amino-6-oxoheptanedioate. Reaction R04365. No gene is listed for this step.
6. N-Succinyl-2-L-amino-6-oxoheptanedioate => N-Succinyl-LL-2,6-diaminoheptanedioate. N-Succinyl-LL-2,6-diaminoheptanedioate + 2-Oxoglutarate <=> N-Succinyl-2-L-amino-6-oxoheptanedioate + L-Glutamate (R04475, EC 2.6.1.17). Catalysed by acetylornithine/N-succinyldiaminopimelate aminotransferase: A361_07410.
7. N-Succinyl-LL-2,6-diaminoheptanedioate => LL-2,6-Diaminoheptanedioate. N-Succinyl-LL-2,6-diaminoheptanedioate + H2O <=> Succinate + LL-2,6-Diaminoheptanedioate (R02734, EC 3.5.1.18). Catalysed by succinyl-diaminopimelate desuccinylase: A361_06045, A361_12440, A361_22620.
8. LL-2,6-Diaminoheptanedioate => meso-2,6-Diaminoheptanedioate. Reaction R02735 (A361_18420), as in step 8 of module M00525.
9. meso-2,6-Diaminoheptanedioate => L-Lysine. Reaction R00451 (A361_19790), as in step 9 of module M00525.

## Cysteine biosynthesis, methionine => cysteine (module M00609, partly present)
1. L-Methionine => S-Adenosyl-L-methionine. Orthophosphate + Diphosphate + S-Adenosyl-L-methionine <=> ATP + L-Methionine + H2O (R00177, EC 2.5.1.6). Catalysed by S-adenosylmethionine synthetase: A361_22755.
2. S-Adenosyl-L-methionine <=> S-Adenosyl-L-homocysteine (R10404, EC 2.1.1.-). Catalysed by putative AdoMet-dependent methyltransferase: A361_02825.
3. S-Adenosyl-L-homocysteine => S-Ribosyl-L-homocysteine. S-Adenosyl-L-homocysteine + H2O <=> S-Ribosyl-L-homocysteine + Adenine (R00194, EC 3.2.2.9). Catalysed by adenosylhomocysteine nucleosidase: A361_17180, A361_21335.
4. S-Ribosyl-L-homocysteine => L-Homocysteine. S-Ribosyl-L-homocysteine <=> (S)-4,5-Dihydroxypentane-2,3-dione + L-Homocysteine (R01291, EC 4.4.1.21). Catalysed by S-ribosylhomocysteine lyase: A361_22830.
5. L-Homocysteine => L-Cystathionine. Reaction R10305. No gene is listed for this step.
6. L-Cystathionine => L-Cysteine. L-Cystathionine + H2O <=> L-Cysteine + Ammonia + 2-Oxobutanoate (R01001, EC 4.4.1.1). Catalysed by cystathionine gamma-lyase / homocysteine desulfhydrase: A361_02835.

## Phenylalanine biosynthesis, chorismate => phenylpyruvate => phenylalanine (module M00024, partly present)
1. Chorismate <=> Prephenate (R01715, EC 5.4.99.5). Catalysed by chorismate mutase: A361_19445; chorismate mutase: A361_21640; 3-deoxy-7-phosphoheptulonate synthase / chorismate mutase: A361_22480.
2. Prephenate => Phenylpyruvate. Prephenate <=> Phenylpyruvate + H2O + CO2 (R01373, EC 4.2.1.51). Catalysed by prephenate dehydratase: A361_21635.
3. Phenylpyruvate => L-Phenylalanine. L-Phenylalanine + 2-Oxoglutarate <=> Phenylpyruvate + L-Glutamate (R00694, EC 2.6.1.1, 2.6.1.9). Catalysed by aspartate aminotransferase: A361_19285; histidinol-phosphate aminotransferase: A361_12145, A361_19440.

## Tyrosine biosynthesis, chorismate => HPP => tyrosine (module M00025, partly present)
1. Chorismate => Prephenate. Reaction R01715 (A361_19445, A361_21640, A361_22480), as in step 1 of module M00024.
2. Prephenate => 3-(4-Hydroxyphenyl)pyruvate. Prephenate + NAD+ <=> 3-(4-Hydroxyphenyl)pyruvate + CO2 + NADH + H+ (R01728, EC 1.3.1.12). Catalysed by prephenate dehydrogenase: A361_19435.
3. 3-(4-Hydroxyphenyl)pyruvate => L-Tyrosine. L-Tyrosine + 2-Oxoglutarate <=> 3-(4-Hydroxyphenyl)pyruvate + L-Glutamate (R00734, EC 2.6.1.1, 2.6.1.9). Catalysed by aspartate aminotransferase: A361_19285; histidinol-phosphate aminotransferase: A361_12145, A361_19440.

## Isoleucine biosynthesis, pyruvate => 2-oxobutanoate (module M00535, partly present)
1. Pyruvate => (R)-2-Methylmalate. Reaction R07399. No gene is listed for this step.
2. (R)-2-Methylmalate => 2-Methylmaleate. (R)-2-Methylmalate <=> 2-Methylmaleate + H2O (R03896, EC 4.2.1.35). Catalysed by 3-isopropylmalate/(R)-2-methylmalate dehydratase large subunit: A361_13575, A361_21855; 3-isopropylmalate/(R)-2-methylmalate dehydratase small subunit: A361_13570, A361_21850.
3. 2-Methylmaleate => D-erythro-3-Methylmalate. 2-Methylmaleate + H2O <=> D-erythro-3-Methylmalate (R03898, EC 4.2.1.35). Catalysed by 3-isopropylmalate/(R)-2-methylmalate dehydratase large subunit: A361_13575, A361_21855; 3-isopropylmalate/(R)-2-methylmalate dehydratase small subunit: A361_13570, A361_21850.
4. D-erythro-3-Methylmalate => 2-Oxobutanoate. 2-Oxobutanoate + CO2 + NADH + H+ <=> D-erythro-3-Methylmalate + NAD+ (R00994, EC 1.1.1.85). Catalysed by 3-isopropylmalate dehydrogenase: A361_21860.

## Serine biosynthesis, glycerate-3P => serine (module M00020, partly present)
1. 3-Phospho-D-glycerate <=> 3-Phosphonooxypyruvate. 3-Phospho-D-glycerate + NAD+ <=> 3-Phosphonooxypyruvate + NADH + H+ (R01513, EC 1.1.1.95). Catalysed by D-3-phosphoglycerate dehydrogenase / 2-oxoglutarate reductase: A361_14560, A361_17205, A361_25100.
2. 3-Phosphonooxypyruvate <=> O-Phospho-L-serine. O-Phospho-L-serine + 2-Oxoglutarate <=> 3-Phosphonooxypyruvate + L-Glutamate (R04173, EC 2.6.1.52). Catalysed by phosphoserine aminotransferase: A361_06985.
3. O-Phospho-L-serine => L-Serine. Reaction R00582. No gene is listed for this step.

## Further reactions
- N-Acetyl-L-citrulline => L-Citrulline. N-Acetyl-L-citrulline + H2O <=> Acetate + L-Citrulline (R09107, EC 3.5.1.16). Catalysed by acetylornithine deacetylase: A361_18690.
- 2,3,4,5-Tetrahydrodipicolinate => LL-2,6-Diaminoheptanedioate. LL-2,6-Diaminoheptanedioate + 2-Oxoglutarate <=> 2,3,4,5-Tetrahydrodipicolinate + L-Glutamate + H2O (R07613, EC 2.6.1.83). Catalysed by LL-diaminopimelate aminotransferase: A361_14600, A361_18895.
- L-Threonine => 2-Oxobutanoate. L-Threonine <=> 2-Oxobutanoate + Ammonia (R00996, EC 4.3.1.19). Catalysed by threonine dehydratase: eutB (A361_15555), A361_18810.
- L-Arginine => L-Ornithine + Urea. L-Arginine + H2O <=> L-Ornithine + Urea (R00551, EC 3.5.3.1). Catalysed by arginase: A361_01030.
- O-Phospho-L-homoserine => L-Threonine. O-Phospho-L-homoserine + H2O <=> L-Threonine + Orthophosphate (R01466, EC 4.2.3.1). Catalysed by threonine synthase: A361_08390, A361_23750, A361_27725.
- L-Arogenate => L-Phenylalanine. L-Arogenate <=> L-Phenylalanine + H2O + CO2 (R00691, EC 4.2.1.51). Catalysed by prephenate dehydratase: A361_21635.
- D-Ribose 5-phosphate => 5-Phospho-alpha-D-ribose 1-diphosphate. ATP + D-Ribose 5-phosphate <=> AMP + 5-Phospho-alpha-D-ribose 1-diphosphate (R01049, EC 2.7.6.1). Catalysed by ribose-phosphate pyrophosphokinase: A361_00325.
- Pyruvate => Oxaloacetate. ATP + Pyruvate + HCO3- <=> ADP + Orthophosphate + Oxaloacetate (R00344, EC 6.4.1.1). Catalysed by pyruvate carboxylase: A361_08940.
- 3-Methyl-2-oxobutanoic acid => alpha-Isopropylmalate. alpha-Isopropylmalate + CoA <=> Acetyl-CoA + 3-Methyl-2-oxobutanoic acid + H2O (R01213, EC 2.3.3.13). Catalysed by 2-isopropylmalate synthase: A361_21865.
- alpha-Isopropylmalate => (2R,3S)-3-Isopropylmalate. (2R,3S)-3-Isopropylmalate <=> alpha-Isopropylmalate (R10170, EC 4.2.1.33). Catalysed by 3-isopropylmalate/(R)-2-methylmalate dehydratase large subunit: A361_13575, A361_21855; 3-isopropylmalate/(R)-2-methylmalate dehydratase small subunit: A361_13570, A361_21850.
- (2R,3S)-3-Isopropylmalate => 4-Methyl-2-oxopentanoate. (2R,3S)-3-Isopropylmalate + NAD+ <=> 4-Methyl-2-oxopentanoate + CO2 + NADH + H+ (R10052, EC 1.1.1.85). Catalysed by 3-isopropylmalate dehydrogenase: A361_21860.
- L-Aspartate <=> Oxaloacetate. L-Aspartate + 2-Oxoglutarate <=> Oxaloacetate + L-Glutamate (R00355, EC 2.6.1.1). Catalysed by aspartate aminotransferase: A361_19285.
- L-Aspartate => L-Asparagine. ATP + L-Aspartate + Ammonia <=> AMP + Diphosphate + L-Asparagine (R00483, EC 6.3.1.1). Catalysed by aspartate--ammonia ligase: A361_03255.
- L-Aspartate => L-Asparagine. ATP + L-Aspartate + L-Glutamine + H2O <=> AMP + Diphosphate + L-Asparagine + L-Glutamate (R00578, EC 6.3.5.4). Catalysed by asparagine synthase (glutamine-hydrolysing): A361_07265, A361_22750, A361_23315.
- L-Glutamate => L-Glutamine. ATP + L-Glutamate + Ammonia <=> ADP + Orthophosphate + L-Glutamine (R00253, EC 6.3.1.2). Catalysed by glutamine synthetase: A361_10320.
- L-Glutamine => L-Glutamate. 2 L-Glutamate + NADP+ <=> L-Glutamine + 2-Oxoglutarate + NADPH + H+ (R00114, EC 1.4.1.13). Catalysed by glutamate synthase (NADPH) large chain: A361_06160.
- L-Threonine <=> Glycine. L-Threonine <=> Glycine + Acetaldehyde (R00751, EC 4.1.2.48). Catalysed by threonine aldolase: A361_13160.
- Glycine <=> L-Serine. 5,10-Methylenetetrahydrofolate + Glycine + H2O <=> Tetrahydrofolate + L-Serine (R00945, EC 2.1.2.1). Catalysed by glycine hydroxymethyltransferase: A361_25925.
- L-Serine => Pyruvate. L-Serine <=> Pyruvate + Ammonia (R00220, EC 4.3.1.17, 4.3.1.19). Catalysed by L-serine dehydratase: A361_11970, A361_11975; threonine dehydratase: eutB, A361_18810.
- (S)-1-Pyrroline-5-carboxylate => L-Proline. L-Proline + NAD+ <=> (S)-1-Pyrroline-5-carboxylate + NADH + H+ (R01248, EC 1.5.1.2). Catalysed by pyrroline-5-carboxylate reductase: A361_00915, A361_06450, A361_19980.
- O-Phospho-L-serine => L-Cysteine. O-Phospho-L-serine + Hydrogen sulfide <=> L-Cysteine + Orthophosphate (R07274, EC 2.5.1.47). Catalysed by cysteine synthase: A361_00445, A361_22610, A361_27830.
- L-Phenylalanine => L-Tyrosine. Tetrahydrobiopterin + L-Phenylalanine + Oxygen <=> Dihydrobiopterin + L-Tyrosine + H2O (R01795, EC 1.14.16.1). Catalysed by phenylalanine-4-hydroxylase: A361_02845.
- L-Histidinol => L-Histidine. L-Histidinol + 2 NAD+ + H2O <=> L-Histidine + 2 NADH + 2 H+ (R01158, EC 1.1.1.23). Catalysed by histidinol dehydrogenase: A361_24375.
- L-Leucine <=> 4-Methyl-2-oxopentanoate. L-Leucine + 2-Oxoglutarate <=> 4-Methyl-2-oxopentanoate + L-Glutamate (R01090, EC 2.6.1.42). Catalysed by branched-chain amino acid aminotransferase: A361_12620.

## Modules complete in this genome
- Lysine biosynthesis, DAP aminotransferase pathway, aspartate => lysine (M00527)
- Valine/isoleucine biosynthesis, pyruvate => valine / 2-oxobutanoate => isoleucine (M00019)
- Cysteine biosynthesis, serine => cysteine (M00021)
- Shikimate pathway, phosphoenolpyruvate + erythrose-4P => chorismate (M00022)
- Tryptophan biosynthesis, chorismate => tryptophan (M00023)
- Histidine biosynthesis, PRPP => histidine (M00026)
- Ornithine biosynthesis, glutamate => ornithine (M00028)
- Formaldehyde assimilation, ribulose monophosphate pathway (M00345)
- Citrate cycle, first carbon oxidation, oxaloacetate => 2-oxoglutarate (M00010)
- Glycolysis, core module involving three-carbon compounds (M00002)
- PRPP biosynthesis, ribose-5P => PRPP (M00005)
- Lysine biosynthesis, acetyl-DAP pathway, aspartate => lysine (M00525)
- Pentose phosphate pathway, non-oxidative phase, fructose-6P => ribose-5P (M00007)
- Proline biosynthesis, glutamate => proline (M00015)
- Methionine biosynthesis, aspartate => homoserine => methionine (M00017)
- Threonine biosynthesis, aspartate => homoserine => threonine (M00018)
- Isoleucine biosynthesis, threonine => 2-oxobutanoate => isoleucine (M00570)
- Leucine biosynthesis, 2-oxoisovalerate => 2-oxoisocaproate (M00432)
- Arginine biosynthesis, ornithine => arginine (M00844)
